Tryptophan metabolism in Escherichia coli EC4196
Subsystem of AGORA2 Escherichia coli EC4196, a genome-scale metabolic model of Escherichia coli EC4196, version 2.01. It holds 18 reactions and 25 genes.

1. 5-Hydroxy-L-Tryptophan Decarboxy-Lyase, EC 4.1.1.28
   5-hydroxy-L-tryptophan + H+ => CO2 + Serotonin  (cytosol)
   Genes: WP_001005582.1 or ECEC4196_RS02610
   MetaNetX MNXR95078

2. 5-Hydroxykynurenamine Decarboxy-Lyase, EC 4.1.1.28
   5-hydroxykynurenine + H+ => 5-Hydroxykynurenamine + CO2  (cytosol)
   Genes: ECEC4196_RS02610 or WP_001005582.1
   MetaNetX MNXR279

3. Acetyl Coenzyme A C-Acetyltransferase, EC 2.3.1.9
   2 Acetyl-CoA <=> Acetoacetyl-CoA + CoA  (cytosol)
   Genes: (ECEC4196_RS10975 or ECEC4196_RS03185) or (ECEC4196_RS08360 or WP_000656027.1 or ECEC4196_RS03185 or ECEC4196_RS10975)
   Rhea 21039; KEGG R00238; MetaNetX MNXR95194

4. anthranilate synthase, EC 4.1.3.27
   chorismate + L-glutamine => anthranilate + L-glutamate + H+ + Pyruvate  (cytosol)
   Genes: 1005524.3.1616_2_5.peg or 1005524.3.1617_1.peg
   MetaNetX MNXR32743

5. anthranilate phosphoribosyltransferase, EC 2.4.2.18
   anthranilate + 5-Phospho-alpha-D-ribose 1-diphosphate => Diphosphate + N-(5-Phospho-D-ribosyl)anthranilate  (cytosol)
   Genes: 1005524.3.1616_2_5.peg
   MetaNetX MNXR68365

6. phosphoribosylanthranilate isomerase, EC 5.3.1.24
   N-(5-Phospho-D-ribosyl)anthranilate <=> 1-(2-Carboxyphenylamino)-1-deoxy-D-ribulose 5-phosphate  (cytosol)
   Genes: 1005524.3.1615_9_6.peg
   MetaNetX MNXR4422

7. indole-3-glycerol-phosphate synthase, EC 4.1.1.48
   1-(2-Carboxyphenylamino)-1-deoxy-D-ribulose 5-phosphate + H+ => C-(3-Indolyl)-glycerol 3-phosphate + CO2 + H2O  (cytosol)
   Genes: 1005524.3.1615_9_6.peg
   MetaNetX MNXR3091

8. tryptophan synthase (indoleglycerol phosphate), EC 4.2.1.20
   C-(3-Indolyl)-glycerol 3-phosphate + L-serine => Glyceraldehyde 3-phosphate + H2O + L-tryptophan  (cytosol)
   Genes: 1005524.3.1613_10.peg or 1005524.3.1614_11.peg
   MetaNetX MNXR7565

9. (1S,2R)-1-C-(indol-3-yl)glycerol 3-phosphate, EC 4.2.1.20
   C-(3-Indolyl)-glycerol 3-phosphate <=> Glyceraldehyde 3-phosphate + Indole  (cytosol)
   Genes: (ECEC4196_RS17405 and ECEC4196_RS17410) or ECEC4196_RS23595
   MetaNetX MNXR9546

10. tryptophan synthase (indole), EC 4.2.1.122, 4.2.1.20
   Indole + L-serine => H2O + L-tryptophan  (cytosol)
   Genes: (ECEC4196_RS17410 and ECEC4196_RS17405) or ECEC4196_RS23595

11. L-Tryptophan Decarboxy-Lyase, EC 4.1.1.28
   H+ + L-tryptophan => CO2 + Tryptamine  (cytosol)
   Genes: ECEC4196_RS02610 or WP_001005582.1
   Rhea 30342; KEGG R00685; MetaNetX MNXR101250

12. Tryptophan 2-monooxygenase, EC 1.13.12.3
   O2 + L-tryptophan => CO2 + H2O + Indole-3-acetamide  (cytosol)
   MetaNetX MNXR7538

13. Tryptophanase (L-tryptophan) irreversible
   H2O + L-tryptophan => Indole + Ammonium + Pyruvate  (cytosol)

14. anthranilate synthase 2, EC 4.1.3.27
   chorismate + Ammonium => anthranilate + H2O + H+ + Pyruvate  (cytosol)
   Genes: (ECEC4196_RS17395 and ECEC4196_RS17390) or (WP_000052201.1 or ECEC4196_RS23780)
   MetaNetX MNXR81688

15. 5-(2-Formylethyl)-4,6-dihydroxypicolinate: NADP+ Oxidoreductase
   5-(beta-Formylethyl)-4,6-dihydroxypicolinate + H2O + NADP+ <=> 5-(beta-Carboxyethyl)-4,6-dihydroxypicolinate + 2 H+ + NADPH  (cytosol)
   Genes: ECEC4196_RS05560 or WP_000799956.1

16. 5-(2-Formylethyl)-4,6-dihydroxypicolinate: NAD+ Oxidoreductase
   5-(beta-Formylethyl)-4,6-dihydroxypicolinate + H2O + NAD+ <=> 5-(beta-Carboxyethyl)-4,6-dihydroxypicolinate + 2 H+ + NADH  (cytosol)
   Genes: ECEC4196_RS05560 or WP_000799956.1

17. Catalase, EC 1.11.1.6
   2 3-hydroxyanthranilate + 4 O2 => Cinnavalininate + 2 Hydrogen peroxide + 4 H+ + 2 superoxide  (cytosol)
   Genes: ECEC4196_RS02675 or ECEC4196_RS00165 or WP_000488340.1 or ECEC4196_RS15105
   KEGG R02670

18. Picolinic Acid Decarboxylase, EC 4.1.1.45
   cis,cis-2-amino-3-(3-oxoprop-1-enyl)but-2-enedioate + H+ => 2-aminomuconate 6-semialdehyde(1-) + CO2  (cytosol)
   Genes: WP_001301499.1
   Rhea 16560; KEGG R04323; MetaNetX MNXR102410